G61_carveme (liaochen1988/Deep_learning_metabolomics_Sergei): Oxidative Phosphorylation
Organism: an organism or community that the file does not name
12 reactions and 10 genes.
The model file names no subsystems; reactions are grouped by the subsystem or pathway that their identifiers have in BiGG, VMH, KEGG or MetaCyc, so a group may be only a fragment of its pathway.

1. ATP synthase (four protons for one ATP) (periplasm) (ATPS4rpp), EC 3.6.3.14
   ADP [cytosol] + 4 H+ [periplasm] + Phosphate [cytosol] <=> ATP [cytosol] + H2O [cytosol] + 3 H+ [cytosol]
   Genes: GCOGNHGI_00531
   MetaNetX MNXR96136

2. Calcium transport via ABC system (CA2abc), EC 3.6.3.8
   ATP [cytosol] + Calcium [extracellular space] + H2O [cytosol] => ADP [cytosol] + Calcium [cytosol] + H+ [cytosol] + Phosphate [cytosol]
   Genes: GCOGNHGI_02006
   Rhea 18105, 18106; MetaNetX MNXR96434

3. NAD transhydrogenase (NADTRHD), EC 1.6.1.1, 1.6.1.2, 1.6.1.3
   NAD+ + NADPH => NADH + NADP+  (cytosol)
   Genes: GCOGNHGI_00821 and GCOGNHGI_00822
   Rhea 11692, 11693; KEGG R00112; MetaNetX MNXR101898

4. Polyphosphate kinase (PPK)
   ATP + Phosphate => ADP + Diphosphate  (cytosol)
   Genes: GCOGNHGI_01675

5. Polyphosphate kinase (PPK2)
   ATP + Diphosphate => ADP + Inorganic triphosphate  (cytosol)
   Genes: GCOGNHGI_01675

6. Succinate dehydrogenase (irreversible) (SUCDi)
   Ubiquinone-8 + Succinate => Fumarate + Ubiquinol-8  (cytosol)
   Genes: GCOGNHGI_01687 or (GCOGNHGI_01686 and GCOGNHGI_01687)
   Rhea 29187, 29188; MetaNetX MNXR99641

7. Tetrathionate Dehydrogenase ubiquinone 8  periplasm (TETDHpp3)
   Ubiquinol-8 [cytosol] + Tetrathionate [periplasm] => 2 H+ [periplasm] + Ubiquinone-8 [cytosol] + 2 Thiosulfate [periplasm]
   MetaNetX MNXR104781

8. NAD(P) transhydrogenase (periplasm) (THD2pp), EC 1.6.1.1
   2 H+ [periplasm] + NADH [cytosol] + NADP+ [cytosol] => 2 H+ [cytosol] + NAD+ [cytosol] + NADPH [cytosol]
   Genes: GCOGNHGI_00821 and GCOGNHGI_00822
   MetaNetX MNXR104805

9. Thioredoxin reductase (NADPH) (TRDR), EC 1.6.4.5, 1.8.1.9
   H+ + NADPH + Oxidized thioredoxin => NADP+ + Reduced thioredoxin  (cytosol)
   Genes: GCOGNHGI_01037 or GCOGNHGI_01933
   KEGG R02016; MetaNetX MNXR104766

10. Cytochrome oxidase bd (menaquinol-8: 2 protons) (periplasm) (CYTBD2pp)
   2 H+ [cytosol] + Menaquinol 8 [cytosol] + 0.5 O2 [cytosol] => H2O [cytosol] + 2 H+ [periplasm] + Menaquinone 8 [cytosol]
   Genes: GCOGNHGI_00512
   MetaNetX MNXR97032

11. Glycerol-3-phosphate dehydrogenase (menaquinone-8) (G3PD6)
   Glycerol 3-phosphate + Menaquinone 8 => Dihydroxyacetone phosphate + Menaquinol 8  (cytosol)
   Rhea 29223, 29224; MetaNetX MNXR99881

12. Hydrogenase (menaquinone8: 2 protons) (periplasm) (HYD2pp)
   Hydrogen [cytosol] + 2 H+ [cytosol] + Menaquinone 8 [cytosol] => 2 H+ [periplasm] + Menaquinol 8 [cytosol]
   Rhea 29051, 29052; MetaNetX MNXR100754